Folate biosynthesis in Ligilactobacillus salivarius
Subsystem of Lactobacillus salivarius strain An128 (Tjmoutinho/Lactobacillus), a genome-scale metabolic model of Ligilactobacillus salivarius. It holds 7 reactions and 3 genes.
The model file names no subsystems; reactions are grouped by the subsystem or pathway that their identifiers have in BiGG, VMH, KEGG or MetaCyc, so a group may be only a fragment of its pathway.

1. GTP 8,9-hydrolase, EC 3.5.4.16
   H2O + GTP → Formamidopyrimidine nucleoside triphosphate  (cytosol)
   Genes: 1624__SBML_DOTMSBML_DOT__peg_._585

2. formamidopyrimidine nucleoside triphosphate amidohydrolase, EC 3.5.4.16
   H2O + Formamidopyrimidine nucleoside triphosphate ⇌ Formate + H+ + 2,5-Diaminopyrimidine nucleoside triphosphate  (cytosol)
   Genes: 1624__SBML_DOTMSBML_DOT__peg_._585

3. 2,5-Diaminopyrimidine nucleoside triphosphate mutase, EC 3.5.4.16
   2,5-Diaminopyrimidine nucleoside triphosphate ⇌ 2,5-Diamino-6-(5'-triphosphoryl-3',4'-trihydroxy-2'-oxopentyl)- amino-4-oxopyrimidine  (cytosol)
   Genes: 1624__SBML_DOTMSBML_DOT__peg_._585

4. 2-Amino-4-hydroxy-6-(erythro-1,2,3-trihydroxypropyl) dihydropteridine triphosphate hydrolase, EC 3.5.4.16
   2,5-Diamino-6-(5'-triphosphoryl-3',4'-trihydroxy-2'-oxopentyl)- amino-4-oxopyrimidine → H2O + 7,8-Dihydroneopterin 3'-triphosphate  (cytosol)
   Genes: 1624__SBML_DOTMSBML_DOT__peg_._585

5. 2-Amino-4-hydroxy-6-(erythro-1,2,3-trihydroxypropyl) dihydropteridine triphosphate phosphohydrolase (alkaline optimum), EC 3.1.3.1
   3 H2O + 7,8-Dihydroneopterin 3'-triphosphate → 3 Phosphate + 3 H+ + Dihydroneopterin  (cytosol)
   Genes: 1624__SBML_DOTMSBML_DOT__peg_._477

6. 7,8-dihydropteroate:L-glutamate ligase (ADP-forming), EC 6.3.2.12, 6.3.2.17
   ATP + L-Glutamate + Dihydropteroate → ADP + Phosphate + H+ + Dihydrofolate  (cytosol)
   Genes: 1624__SBML_DOTMSBML_DOT__peg_._1146 and 1624__SBML_DOTMSBML_DOT__peg_._1146

7. Tetrahydrofolate:L-glutamate gamma-ligase (ADP-forming), EC 6.3.2.17
   ATP + L-Glutamate + Tetrahydrofolate → ADP + Phosphate + H+ + THF-L-glutamate  (cytosol)
   Genes: 1624__SBML_DOTMSBML_DOT__peg_._1146 and 1624__SBML_DOTMSBML_DOT__peg_._1146